BC02_66 (blhansen/GEM_method_review): NAD Metabolism
Organism: an organism or community that the file does not name
8 reactions and 5 genes.
The model file names no subsystems; reactions are grouped by the subsystem or pathway that their identifiers have in BiGG, VMH, KEGG or MetaCyc, so a group may be only a fragment of its pathway.

1. NAD synthase (glutamine-hydrolysing), EC 6.3.5.1
   ATP(4-) + deamido-NAD(+) + L-glutamine + H2O → AMP(2-) + L-glutamate(1-) + H+ + NAD(1-) + diphosphate(3-)  (cytoplasm)
   Genes: HGNC:29832

2. Deamino-NAD+ nucleotidohydrolase Nicotinate and nicotinamide metabolism EC:3.6.1.9
   deamido-NAD(+) + H2O ⇌ AMP(2-) + 2 H+ + nicotinate D-ribonucleotide(2-)  (cytoplasm)

3. Nicotinate D-ribonucleotide:pyrophosphate phosphoribosyltransferase Nicotinate and nicotinamide metabolism EC:2.4.2.11
   nicotinate D-ribonucleotide(2-) + diphosphate(3-) ⇌ H+ + nicotinic acid + 5-O-phosphonato-alpha-D-ribofuranosyl diphosphate(5-)  (cytoplasm)
   Genes: HGNC:30450 or HGNC:9755

4. nucleotide phosphatase, EC 2.4.2.1
   H+ + nicotinic acid + alpha-D-ribose 1-phosphate(2-) → D-ribosylnicotinate + phosphate  (cytoplasm)
   Genes: HGNC:7892

5. Nicotinate D-ribonucleotide synthase (ATP), EC 2.7.1.173
   ATP(4-) + D-ribosylnicotinate → ADP(3-) + H+ + nicotinate D-ribonucleotide(2-)  (cytoplasm)

6. Nicotinamide-D-ribonucleotide amidohydrolase Nicotinate and nicotinamide metabolism EC:3.5.1.42
   H2O + NMN(-) ⇌ ammonium + nicotinate D-ribonucleotide(2-)  (cytoplasm)

7. purine-nucleoside phosphorylase, EC 2.4.2, 2.4.2.1
   phosphate + N-ribosylnicotinamide ⇌ H+ + nicotinamide + alpha-D-ribose 1-phosphate(2-)  (cytoplasm)
   Genes: HGNC:7892

8. NAD(P) transhydrogenase, EC 1.6.1.2, 1.6.1.5
   H+ [cytoplasm] + NADH(2-) [mitochondrion] + NADP(3-) [mitochondrion] → H+ [mitochondrion] + NAD(1-) [mitochondrion] + NADPH(4-) [mitochondrion]
   Genes: HGNC:7863

Genes: HGNC:29832, HGNC:7892, HGNC:30450, HGNC:9755, HGNC:7863